Pathway: Chloroalkane and chloroalkene degradation - Streptococcus sp. A12
KEGG pathway stra00625
Organism: Streptococcus sp. A12 (Prokaryotes > Bacteria > Bacilli > Streptococcus)
Derived from the reference map by orthology, which does not show that the pathway is active here.
Class: Metabolism > Xenobiotics biodegradation and metabolism

Reactions
trans-3-Chloro-2-propene-1-ol => trans-3-Chloroallyl aldehyde. trans-3-Chloro-2-propene-1-ol + NAD+ <=> trans-3-Chloroallyl aldehyde + NADH + H+ (R05233, EC 1.1.1.1). Catalysed by acetaldehyde dehydrogenase / alcohol dehydrogenase: ATM98_07295; alcohol dehydrogenase, propanol-preferring: adhP (ATM98_08870).
cis-3-Chloro-2-propene-1-ol => cis-3-Chloroallyl aldehyde. cis-3-Chloro-2-propene-1-ol + NAD+ <=> cis-3-Chloroallyl aldehyde + NADH + H+ (R05234, EC 1.1.1.1). Catalysed by acetaldehyde dehydrogenase / alcohol dehydrogenase: ATM98_07295; alcohol dehydrogenase, propanol-preferring: adhP.
